A KEGG organism pathway
Organism: Paenibacillus sp. FSL R5-0912 (Prokaryotes > Bacteria > Bacilli > Paenibacillus)
Derived from the reference map by orthology, which does not show that the pathway is active here.

Reactions
  L-Aspartate => 4-Phospho-L-aspartate. ATP + L-Aspartate <=> ADP + 4-Phospho-L-aspartate (R00480, EC 2.7.2.4). Catalysed by aspartate kinase: R50912_19720, R50912_22845.
  Sulfate => Adenylyl sulfate. ATP + Sulfate <=> Diphosphate + Adenylyl sulfate (R00529, EC 2.7.7.4). Catalysed by sulfate adenylyltransferase: sat (R50912_30630).
  Pyruvate + L-Aspartate 4-semialdehyde => (2S,4S)-4-Hydroxy-2,3,4,5-tetrahydrodipicolinate. L-Aspartate 4-semialdehyde + Pyruvate <=> (2S,4S)-4-Hydroxy-2,3,4,5-tetrahydrodipicolinate + H2O (R10147, EC 4.3.3.7). Catalysed by 4-hydroxy-tetrahydrodipicolinate synthase: R50912_19585, R50912_19715, R50912_28990.
  (2S,4S)-4-Hydroxy-2,3,4,5-tetrahydrodipicolinate => 2,3,4,5-Tetrahydrodipicolinate. 2,3,4,5-Tetrahydrodipicolinate + NAD+ + H2O <=> (2S,4S)-4-Hydroxy-2,3,4,5-tetrahydrodipicolinate + NADH + H+ (R04198, EC 1.17.1.8). Catalysed by 4-hydroxy-tetrahydrodipicolinate reductase: R50912_21765.
  (2S,4S)-4-Hydroxy-2,3,4,5-tetrahydrodipicolinate => 2,3,4,5-Tetrahydrodipicolinate. 2,3,4,5-Tetrahydrodipicolinate + NADP+ + H2O <=> (2S,4S)-4-Hydroxy-2,3,4,5-tetrahydrodipicolinate + NADPH + H+ (R04199, EC 1.17.1.8). Catalysed by 4-hydroxy-tetrahydrodipicolinate reductase: R50912_21765.

Other genes on the map
  R50912_15325: aspartate-semialdehyde dehydrogenase [K00133; EC 1.2.1.11]

Name of this pathway: Monobactam biosynthesis - Paenibacillus sp. FSL R5-0912
KEGG pathway paeq00261
Class: Metabolism > Biosynthesis of other secondary metabolites

Monobactams are beta-lactam antibiotics containing a monocyclic beta-lactam nucleus, which is structurally different from penicillin and cephalosporin core structures with another fused ring. This diagram shows biosynthesis of nocardicin A, a naturally occurring monobactam, via the pentapeptide formed by condensation of L-4-hydroxyphenylglycine (L-pHPG), L-arginine and L-serine. Other naturally occurring monobactams are also shown but the biosynthetic pathway is not yet fully characterized. Sulfazecin and other 3-aminomonobactamic acid derivatives are derived from serine or threonine, and tabtoxinine-beta-lactam is a phytotoxin. Aztreonam, a synthetic monobactam originally isolated as SQ 26,180 from Chromobacterium violaceum, is the first clinically used monobactam.
